Polyketide sugar unit biosynthesis - Synechococcus sp. RCC307
KEGG pathway syr00523
Organism: Synechococcus sp. RCC307 (Prokaryotes > Bacteria > Cyanobacteriota > Synechococcus)
Projected from a reference pathway through KEGG orthologs, so not all of it need apply to this organism.
Class: Metabolism > Metabolism of terpenoids and polyketides

## dTDP-L-Rha biosynthesis, Glc-1P => dTDP-L-Rha (module M00793, complete in this genome)
Step 1: D-Glucose 1-phosphate => dTDP-glucose. dTTP + D-Glucose 1-phosphate <=> Diphosphate + dTDP-glucose (R02328, EC 2.7.7.24). Catalysed by glucose-1-phosphate thymidylyltransferase: rmlA (SynRCC307_0081).
Step 2: dTDP-glucose => dTDP-4-oxo-6-deoxy-D-glucose. dTDP-glucose <=> dTDP-4-oxo-6-deoxy-D-glucose + H2O (R06513, EC 4.2.1.46). Catalysed by dTDP-glucose 4,6-dehydratase: rfbB (SynRCC307_0084).
Step 3: dTDP-4-oxo-6-deoxy-D-glucose <=> dTDP-4-dehydro-beta-L-rhamnose (R06514, EC 5.1.3.13). Catalysed by dTDP-4-dehydrorhamnose 3,5-epimerase: rfbC (SynRCC307_0082).
Step 4: dTDP-4-dehydro-beta-L-rhamnose => dTDP-L-rhamnose. dTDP-L-rhamnose + NADP+ <=> dTDP-4-dehydro-beta-L-rhamnose + NADPH + H+ (R02777, EC 1.1.1.133). Catalysed by dTDP-4-dehydrorhamnose reductase: rfbD (SynRCC307_0083).

## Modules complete in this genome
- dTDP-L-Rha biosynthesis, Glc-1P => dTDP-L-Rha (M00793)
